Cardiolipin Biosynthesis CL(i-14:0/a-13:0/18:2(9Z,11Z)/i-14:0) (SMP0060838, PW061788)

Organism: Homo sapiens
Category: Disease

Summary
Cardiolipin (CL) is an important component of the inner mitochondrial membrane where it constitutes about 20% of the total lipid composition. It is essential for the optimal function of numerous enzymes that are involved in mitochondrial energy metabolism. (Wikipedia) Cardiolipin biosynthesis occurs mainly in the mitochondria, but there also exists an alternative synthesis route for CDP-diacylglycerol that takes place in the endoplasmic reticulum. This second route may supplement this pathway. All membrane-localized enzymes are coloured dark green in the image. First, dihydroxyacetone phosphate (or glycerone phosphate) from glycolysis is used by the cytosolic enzyme glycerol-3-phosphate dehydrogenase [NAD(+)] to synthesize sn-glycerol 3-phosphate. Second, the mitochondrial outer membrane enzyme glycerol-3-phosphate acyltransferase esterifies an acyl-group to the sn-1 position of sn-glycerol 3-phosphate to form 1-acyl-sn-glycerol 3-phosphate (lysophosphatidic acid or LPA). Third, the enzyme 1-acyl-sn-glycerol-3-phosphate acyltransferase converts LPA into phosphatidic acid (PA or 1,2-diacyl-sn-glycerol 3-phosphate) by esterifying an acyl-group to the sn-2 position of the glycerol backbone. PA is then transferred to the inner mitochondrial membrane to continue cardiolipin synthesis. Fourth, magnesium-dependent phosphatidate cytidylyltransferase catalyzes the conversion of PA into CDP-diacylglycerol. Fifth, CDP-diacylglycerol--glycerol-3-phosphate 3-phosphatidyltransferase synthesizes phosphatidylglycerophosphate (PGP). Sixth, phosphatidylglycerophosphatase and protein-tyrosine phosphatase dephosphorylates PGP to form phosphatidylglycerol (PG). Last, cardiolipin synthase catalyzes the synthesis of cardiolipin by transferring a phosphatidyl group from a second CDP-diacylglycerol to PG. It requires a divalent metal cation cofactor. Newly synthesized cardiolipins undergo remodeling, a process carried out by the enzyme tafazzin. A mutated tafazzin gene disrupts this post-synthetic remodeling and causes Barth syndrome (BTHS), an X-linked human disease (PMID: 16973164). BTHS patients seem to lack acyl specificity and consequently, many potential cardiolipin species can exist (PMID: 16226238).

Proteins
Phosphatidate cytidylyltransferase 2 (CDS2, O95674); Cardiolipin synthase (CRLS1, Q9UJA2); CDP-diacylglycerol--glycerol-3-phosphate 3-phosphatidyltransferase, mitochondrial (PGS1, Q32NB8); Glycerol-3-phosphate acyltransferase 1, mitochondrial (GPAM, Q9HCL2); Glycerol-3-phosphate dehydrogenase [NAD(+)], cytoplasmic (GPD1, P21695); Phosphatidylglycerophosphatase and protein-tyrosine phosphatase 1 (PTPMT1, Q8WUK0); 1-acyl-sn-glycerol-3-phosphate acyltransferase epsilon (AGPAT5, Q9NUQ2)

Metabolites
Anteisotridecanoyl-CoA; CDP-DG(18:2(9Z,11Z)/i-14:0); CDP-DG(i-14:0/a-13:0); CL(i-14:0/a-13:0/18:2(9Z,11Z)/i-14:0); Coenzyme A; Cytidine monophosphate; Cytidine triphosphate; Dihydroxyacetone phosphate; Glycerol 3-phosphate; Hydrogen Ion; Isotetradecanoyl-CoA; LPA(i-14:0/0:0); NAD; NADH; PA(i-14:0/a-13:0); PG(i-14:0/a-13:0); PGP(i-14:0/a-13:0); Phosphate; Pyrophosphate; Water

Reactions and transport
1. NADH + Dihydroxyacetone phosphate + Hydrogen Ion => NAD + Glycerol 3-phosphate; catalysed by Glycerol-3-phosphate dehydrogenase [NAD(+)], cytoplasmic (GPD1)
2. Isotetradecanoyl-CoA + Glycerol 3-phosphate => Coenzyme A + LPA(i-14:0/0:0); catalysed by Glycerol-3-phosphate acyltransferase 1, mitochondrial (GPAM)
3. LPA(i-14:0/0:0) + Anteisotridecanoyl-CoA => Coenzyme A + PA(i-14:0/a-13:0); catalysed by 1-acyl-sn-glycerol-3-phosphate acyltransferase epsilon (AGPAT5)
4. Cytidine triphosphate + PA(i-14:0/a-13:0) => CDP-DG(i-14:0/a-13:0) + Pyrophosphate; catalysed by Phosphatidate cytidylyltransferase 2 (CDS2); EC 2.7.7.41
5. CDP-DG(i-14:0/a-13:0) + Glycerol 3-phosphate => Cytidine monophosphate + PGP(i-14:0/a-13:0); catalysed by CDP-diacylglycerol--glycerol-3-phosphate 3-phosphatidyltransferase, mitochondrial (PGS1); EC 2.7.8.5
6. Water + PGP(i-14:0/a-13:0) => PG(i-14:0/a-13:0) + Phosphate; catalysed by Phosphatidylglycerophosphatase and protein-tyrosine phosphatase 1 (PTPMT1)
7. PG(i-14:0/a-13:0) + CDP-DG(18:2(9Z,11Z)/i-14:0) => Cytidine monophosphate + CL(i-14:0/a-13:0/18:2(9Z,11Z)/i-14:0); catalysed by Cardiolipin synthase (CRLS1)

Linked pathways
Glycolysis via Dihydroxyacetone phosphate

References
PMID 16678169, PMID 21173190, PMID 22409430, PMID 18238778, PMID 16460752, PMID 24549054, PMID 7772607, PMID 14702039, PMID 17974005